One subsystem of Path2Models BMID000000142400, a genome-scale metabolic model of Enterococcus casseliflavus EC20: 1 reaction and 4 genes.
The model assigns no subsystems; reactions are grouped by the KEGG pathway of their KEGG reaction, so a group may be only a fragment of its pathway. Arrows are two-way because the pipeline did not curate directions.

reaction | equation | compartment | EC | gene rule | PMID
Acetyl-CoA:carbon-dioxide ligase (ADP-forming) | H(+) + malonyl-CoA(5-) + ADP + phosphate <=> acetyl-CoA(4-) + ATP + bicarbonate | intracellular | 6.4.1.2 | ECBG_00764 or ECBG_00766 or ECBG_00767 or ECBG_00768 | -

Genes: ECBG_00764, ECBG_00766, ECBG_00767, ECBG_00768

Subsystem: Aflatoxin biosynthesis